SRR9220700.asm1 (Gibbons-Lab/2021_microbiome_course_data), a genome-scale metabolic model of an organism or community that the file does not name: subsystems with one or two reactions
The model file names no subsystems; reactions are grouped by the subsystem or pathway that their identifiers have in BiGG, VMH, KEGG or MetaCyc, so a group may be only a fragment of its pathway.

1 2 Propanediol Catabolism
1. R Propane 1 2 diol dehydratase
   (R)-Propane-1,2-diol → H2O + Propanal  (cytosol)
   Genes: k141_77_60 and k141_77_61 and k141_77_62 and k141_77_63
2. Methylmalonate-semialdehyde dehydrogenase (propanol), EC 1.2.1.87
   CoA + NAD+ + Propanal → H+ + NADH + Propanoyl-CoA  (cytosol)
   Genes: k141_77_72

Alternate Carbon
1. 1,3-propanediol dehydrogenase
   H+ + L-Lactaldehyde + NADPH ⇌ 1,3-Propanediol + NADP+  (cytosol)

Pantothenate and CoA biosynthesis
1. 2-dehydropantoate formaldehyde-lyase (3-methyl-2-oxobutanoate-forming), EC 2.1.2.11, 4.1.2.12
   2-Dehydropantoate ⇌ 3-Methyl-2-oxobutanoate + Formaldehyde  (cytosol)
2. PNCDC_1
   H+ + N-Pantothenoylcysteine ⇌ CO2 + Pantetheine  (cytosol)

Aromatic Compounds Degradation, B Ketoadipate pathway
1. 3-oxoadipate CoA-transferase, EC 2.8.3.6
   3-Oxoadipate + Succinyl-CoA → 3-Oxoadipyl-CoA + Succinate  (cytosol)

Benzoate degradation
1. 3-oxoadipyl-CoA thiolase, EC 2.3.1.16, 2.3.1.174
   CoA + 3-Oxoadipyl-CoA → Acetyl-CoA + Succinyl-CoA  (cytosol)
   Genes: k141_43_110

Urea cycle and metabolism of amino groups
1. 4-Aminobutyraldehyde:NAD+ oxidoreductase, EC 1.2.1.3
   4-Aminobutanal + H2O + NADP+ ⇌ 4-Aminobutanoate + 2 H+ + NADPH  (cytosol)
   Genes: k141_47_72

Aromatic Acid Breakdown
1. Aldehyde dehydrogenase  4 hydroxyphenylacetaldehyde  NAD, EC 1.2.1.53
   4-Hydroxyphenylacetaldehyde + H2O + NAD+ ⇌ 4-Hydroxyphenylacetate + 2 H+ + NADH  (cytosol)
   Genes: k141_47_72

Pentose and glucuronate interconversions
1. Alpha-N-arabinofuranosidase
   Alpha-L-Arabinan (3 subunits) + 2 H2O → 3 L-Arabinose  (extracellular space)
   Genes: k141_65_53
2. Arabinose reductase, EC 1.1.1.2, 1.1.1.21
   L-Arabinose + H+ + NADPH → L Arabinitol + NADP+  (cytosol)
   Genes: k141_18_14 or k141_43_104 or k141_46_37

Aminosugars metabolism
1. Phosphoacetylglucosamine mutase, EC 5.4.2.3
   N-Acetyl-D-glucosamine 6-phosphate ⇌ N-Acetyl-D-glucosamine 1-phosphate  (cytosol)
   Genes: k141_85_96

Fatty Acid Degradation
1. Fatty acid  CoA ligase  tetradecanoate
   ATP + CoA + Tetradecanoate (n-C14:0) → AMP + Diphosphate + Tetradecanoyl-CoA (n-C14:0CoA)  (cytosol)
   Genes: k141_11_273 or k141_77_133
2. Acyl-CoA dehydrogenase (tetradecanoyl-CoA), EC 1.3.99.3
   NAD+ + Tetradecanoyl-CoA (n-C14:0CoA) ⇌ H+ + NADH + Trans-Tetradec-2-enoyl-CoA  (cytosol)

Selenoamino acid metabolism
1. O3-Acetyl-L-serine acetate-lyase (adding hydrogen sulfide), cytosol, EC 2.5.1.47
   O-Acetyl-L-serine + Selenide → Acetate + Selenocysteine  (cytosol)
   Genes: k141_56_3
2. Selenocysteine lyase (nadph)
   NADPH + Selenocysteine → L-Alanine + NADP+ + Selenide  (cytosol)
   Genes: k141_33_144

Alternate Carbon, Butanediol Metabolism
1. Acetoin dehydrogenase
   R Acetoin + CoA + NAD+ → Acetaldehyde + Acetyl-CoA + H+ + NADH  (cytosol)
   Genes: k141_71_42 or (k141_47_94 and k141_71_42)

aminophosphonate metabolism
1. 2 aminoethylphosphonate pyruvate transaminase, EC 2.6.1.37
   2-Aminoethylphosphonate + Pyruvate → Phosphonoacetaldehyde + L-Alanine + H+  (cytosol)
   Genes: k141_61_9
2. Phosphonoacetaldehyde hydrolase, EC 3.11.1.1
   Phosphonoacetaldehyde + H2O → Acetaldehyde + Phosphate  (cytosol)
   Genes: k141_61_10 or k141_61_9

Coenzymes and prosthetic groups
1. 4 amino 5 hydroxymethyl 2 methylpyrimidine synthetase
   5-amino-1-(5-phospho-D-ribosyl)imidazole + H2O → 4-Amino-5-hydroxymethyl-2-methylpyrimidine + Glycolaldehyde + 0.5 O2 + Phosphate  (cytosol)
   Genes: k141_85_19

IMP Biosynthesis
1. Phosphoribosylaminoimidazole carboxylase, EC 4.1.1.21
   5-amino-1-(5-phospho-D-ribosyl)imidazole + CO2 ⇌ 5-amino-1-(5-phospho-D-ribosyl)imidazole-4-carboxylate + H+  (cytosol)
   Genes: k141_71_24 or k141_71_25 or (k141_71_24 and k141_71_25)

Stickland Reaction
1. Branched-chain-amino-acid transaminase
   (S)-3-Methyl-2-oxopentanoate + L-Glutamate ⇌ 2-Oxoglutarate + L-Isoleucine  (cytosol)
   Genes: k141_84_29
2. D-alanine transaminase, EC 2.6.1.21
   2-Oxoglutarate + D-Alanine ⇌ D-Glutamate + Pyruvate  (cytosol)
   Genes: k141_65_75

Tryptophan metabolism
1. Aldehyde dehydrogenase (indole-3-acetaldehyde, NAD), EC 1.2.1.3
   H2O + Indole 3 acetaldehyde + NAD+ → 2 H+ + Indole 3 acetate + NADH  (cytosol)
   Genes: k141_47_72 or k141_80_4
2. Tryptophan transaminase, EC 2.6.1.27
   2-Oxoglutarate + L-Tryptophan ⇌ L-Glutamate + Indolepyruvate  (cytosol)
   Genes: k141_22_12 or k141_37_8 or k141_47_95

Ubiquinone Biosynthesis
1. S-adenosylmethione:2-demthylmenaquinone methyltransferase (menaquinone 8)
   2-Demethylmenaquinone 8 + S-Adenosyl-L-methionine + H+ → S-Adenosyl-L-homocysteine + Menaquinol 8  (cytosol)

beta-Alanine metabolism
1. B alanine pyruvate aminotransferase, EC 2.6.1.18
   Beta-Alanine + Pyruvate ⇌ L-Alanine + Malonate semialdehyde  (cytosol)
   Genes: k141_65_10

Cofactor and Prosthetic Group Biosynthesis, Pantothenate and CoA Biosynthesis
1. ATP:pantetheine-4'-phosphate adenylyltransferase, EC 2.7.7.3
   ATP + H+ + Pantetheine 4'-phosphate → Dephospho-CoA + Diphosphate  (cytosol)
   Genes: k141_71_57

ARG transport
1. Arginine/ornithine antiporter
   L-Arginine [extracellular space] + Ornithine [cytosol] ⇌ L-Arginine [cytosol] + Ornithine [extracellular space]
   Genes: k141_33_15

Alternate Carbon and Nitrogen source, Ectoine Metabolism
1. DABA aminotransferase
   L-2,4-Diaminobutanoate + 2-Oxoglutarate + H+ ⇌ L-Aspartate 4-semialdehyde + L-Glutamate  (cytosol)
   Genes: k141_65_10
2. L aspartate semialdehyde dehydrogenase  NADP
   L-Aspartate 4-semialdehyde + H2O + NADP+ → L-Aspartate + 2 H+ + NADPH  (cytosol)
   Genes: k141_80_4

Alternate Carbon and Nitrogen source, Nucleotide Metabolism
1. Beta ureidopropionase
   3-Ureidoisobutyrate + H2O + 2 H+ → L-3-Amino-isobutanoate + CO2 + Ammonium  (cytosol)

ROS Detoxification
1. Catalase, EC 1.11.1.21, 1.11.1.6
   2 Hydrogen peroxide → 2 H2O + O2  (cytosol)
   Genes: k141_87_102
2. Superoxide dismutase, EC 1.15.1.1
   2 H+ + 2 Superoxide anion → Hydrogen peroxide + O2  (cytosol)
   Genes: k141_11_149

Other Amino Acid Metabolism
1. Choline dehydrogenase, EC 1.1.1.1
   Choline + NAD+ → Betaine aldehyde + H+ + NADH  (cytosol)
   Genes: k141_4_15 or k141_80_43

Other function
1. Choline dehydrogenase  FAD dependent, EC 1.1.99.1
   Choline + FAD → Betaine aldehyde + FADH2  (cytosol)
   Genes: k141_4_15

Pyrimidine Biosynthesis
1. Dihydoorotic acid dehydrogenase, EC 1.3.1.14
   NADH + Orotate + H+ → (S)-Dihydroorotate + NAD+  (cytosol)
   Genes: k141_56_64

Alternate Carbon, Ascorbate and Aldarate Metabolism
1. 2 5 diketo D gluconate reductase
   2,5-diketo-D-gluconate + H+ + NADPH → 2-Dehydro-D-gluconate + NADP+  (cytosol)

Methionine Salvage
1. Enolase-phosphatase E1, EC 3.1.3.77
   2,3-diketo-5-methylthio-1-phosphopentane + H2O → 1,2-Dihydroxy-5-(methylthio)pent-1-en-3-one + Phosphate  (cytosol)

Phosphate and sulfur
1. FMN dependent monooxygenase  hexanesulfonate
   Flavin mononucleotide reduced C17H21N4O9P + Hexanesulfonate + O2 → FMN C17H19N4O9P + H2O + H+ + Hexanal + Sulfite  (cytosol)
2. FMN dependent monooxygenase  taurine
   Flavin mononucleotide reduced C17H21N4O9P + O2 + Taurine → Aminoacetaldehyde C2H5NO + FMN C17H19N4O9P + H2O + H+ + Sulfite  (cytosol)

Cholesterol metabolism
1. Farnesyltranstransferase, EC 2.5.1.29
   Farnesyl diphosphate + Isopentenyl diphosphate → Geranylgeranyl diphosphate + Diphosphate  (cytosol)
   Genes: k141_11_231 or k141_85_24 or k141_85_44
2. Hydroxymethylglutaryl CoA synthase, EC 2.3.3.10
   Acetoacetyl-CoA + Acetyl-CoA + H2O → CoA + H+ + Hydroxymethylglutaryl CoA  (cytosol)
   Genes: k141_43_111

Lysine degradation
1. GCDH
   Glutaryl-CoA mitochondria ⇌ Crotonoyl-CoA + CO2 + H+  (cytosol)

Putative Transporters
1. 4-aminobutyrate/glutamate antiport
   4-Aminobutanoate [cytosol] + L-Glutamate [extracellular space] ⇌ 4-Aminobutanoate [extracellular space] + L-Glutamate [cytosol]

Photorespiration/Glyoxylate Degredation
1. Gylcine dehydrogenase (deamidating)
   Glyoxylate + H+ + NADH + Ammonium → Glycine + H2O + NAD+  (cytosol)
   Genes: k141_65_11

Glutathione metabolism
1. Glutathione peroxidase, EC 1.11.1.9
   2 Reduced glutathione + Hydrogen peroxide → Oxidized glutathione + 2 H2O  (extracellular space)
   Genes: k141_47_114
2. Glutathione peridoxase, EC 1.11.1.9
   2 Reduced glutathione + Hydrogen peroxide → Oxidized glutathione + 2 H2O  (cytosol)
   Genes: k141_47_114

Teichoic acid biosynthesis
1. Trans-hexaprenyltranstransferase, EC 2.5.1.-
   All trans Hexaprenyl diphosphate + Isopentenyl diphosphate → All-trans-Heptaprenyl diphosphate + Diphosphate  (cytosol)
   Genes: k141_85_24

Sulfite metabolism
1. 3-Mercaptopyruvate:Cyanide Sulfurtransferase
   Mercaptopyruvate + Sulfite → Pyruvate + Thiosulfate  (cytosol)

Citrate cycle (TCA cycle)
1. Isocitrate dehydrogenase (NAD), EC 1.1.1.286, 1.1.1.41
   Isocitrate + NAD+ ⇌ 2-Oxoglutarate + CO2 + NADH  (cytosol)

ICIT transport
1. Isocitrate transport inout via proton symport
   H+ [extracellular space] + Isocitrate [extracellular space] → H+ [cytosol] + Isocitrate [cytosol]
   Genes: k141_61_29

Transport, solvent extrusion
1. Indole 3 acetic acid export  periplasm
   H+ [periplasm] + Indole 3 acetate [cytosol] → H+ [cytosol] + Indole 3 acetate [periplasm]
   Genes: k141_11_8
2. Phenylethanol extrusiont via ABC system
   ATP [cytosol] + H2O [cytosol] + Phenylethyl alcohol [cytosol] → ADP [cytosol] + H+ [cytosol] + Phenylethyl alcohol [extracellular space] + Phosphate [cytosol]
   Genes: k141_79_67

Lipids
1. B-ketoacyl synthetase (n-C14:0), EC 2.3.1.41
   Acetyl-CoA + 17 H+ + 6 Malonyl CoA + 12 NADPH → 6 CO2 + 7 CoA + 5 H2O + 12 NADP+ + Tetradecanoate (n-C14:0)  (cytosol)
   Genes: (k141_11_113 and k141_11_115 and k141_11_116 and k141_11_117 and k141_11_119) or (k141_11_115 and k141_11_116 and k141_11_117 and k141_11_119 and k141_84_30)

Fatty acid elongation
1. B-ketoacyl synthetase (palmitate, n-C16:0), EC 2.3.1.41, 2.3.1.85
   Acetyl-CoA + 20 H+ + 7 Malonyl CoA + 14 NADPH → 7 CO2 + 8 CoA + 6 H2O + Hexadecanoate (n-C16:0) + 14 NADP+  (cytosol)
   Genes: (k141_11_115 and k141_11_119) or (k141_11_115 and k141_11_116 and k141_11_117 and k141_84_30) or (k141_11_113 and k141_11_115 and k141_11_116 and k141_11_117 and k141_11_119)

L-alpha-aminoadipic acid (L-AAA) biosynthesis
1. R00457
   2-Oxoglutarate + L-Lysine ⇌ L 2 Aminoadipate 6 semialdehyde + L-Glutamate  (cytosol)

Cofactor and Prosthetic Group Biosynthesis, Terpenoid backbone biosynthesis
1. 2-C-methyl-D-erythritol 4-phosphate cytidylyltransferase
   2-C-methyl-D-erythritol 4-phosphate + CTP + H+ → 4-(cytidine 5'-diphospho)-2-C-methyl-D-erythritol + Diphosphate  (cytosol)
   Genes: k141_11_168

Inositol phosphate metabolism
1. Myo Inositol 1 phosphate synthase, EC 5.5.1.4
   D-Glucose 6-phosphate → 1D-myo-Inositol 1-phosphate  (cytosol)
   Genes: k141_61_18

Nicotinate and nicotinamide metabolism
1. NAPRTase (rev), EC 2.4.2.11
   H+ + Nicotinate + 5-Phospho-alpha-D-ribose 1-diphosphate ⇌ Nicotinate D-ribonucleotide + Diphosphate  (cytosol)
   Genes: k141_65_50

Other
1. Ammomnium proton dissociation
   H+ + Ammonia ⇌ Ammonium  (cytosol)
   Genes: none (spontaneous)

Biomass and maintenance functions
1. Nucleoside-triphosphatase (ATP), EC 3.6.1.15, 3.6.1.3, 3.6.1.5, 3.6.1.8, 3.6.3.1, 3.6.3.10, 3.6.3.11, 3.6.3.12, 3.6.3.14, 3.6.3.15, 3.6.3.16, 3.6.3.17, 3.6.3.18, 3.6.3.19, 3.6.3.2, 3.6.3.20, 3.6.3.21, 3.6.3.22, 3.6.3.23, 3.6.3.24, 3.6.3.25, 3.6.3.26, 3.6.3.27, 3.6.3.28, 3.6.3.29, 3.6.3.3, 3.6.3.30, 3.6.3.31, 3.6.3.32, 3.6.3.33, 3.6.3.34, 3.6.3.35, 3.6.3.36, 3.6.3.37, 3.6.3.38, 3.6.3.39, 3.6.3.4, 3.6.3.40, 3.6.3.41, 3.6.3.42, 3.6.3.43, 3.6.3.44, 3.6.3.46, 3.6.3.47, 3.6.3.48, 3.6.3.49, 3.6.3.5, 3.6.3.50, 3.6.3.51, 3.6.3.52, 3.6.3.53, 3.6.3.54, 3.6.3.6, 3.6.3.7, 3.6.3.8, 3.6.3.9, 3.6.4.1, 3.6.4.10, 3.6.4.11, 3.6.4.12, 3.6.4.13, 3.6.4.2, 3.6.4.3, 3.6.4.4, 3.6.4.5, 3.6.4.6, 3.6.4.7, 3.6.4.8, 3.6.4.9
   ATP + H2O → ADP + H+ + Phosphate  (cytosol)
   Genes: k141_51_84 or k141_85_75
2. ATP maintenance requirement, EC 3.6.1.15, 3.6.1.3, 3.6.1.5
   ATP + H2O → ADP + H+ + Phosphate  (cytosol)

TCA cycle
1. Pyruvate carboxylase, EC 6.4.1.1
   ATP + Bicarbonate + Pyruvate → ADP + H+ + Oxaloacetate + Phosphate  (cytosol)
   Genes: k141_71_52 or (k141_11_112 and k141_61_39)
2. Pyruvate dehydrogenase (dihydrolipoamide dehydrogenase) reversible, EC 1.8.1.4
   Dihydrolipoamide + NAD+ → H+ + Lipoamide + NADH  (cytosol)
   Genes: k141_22_9 or k141_47_94 or k141_56_5 or k141_71_44

Gluconeogenesis
1. Pyruvate dehydrogenase (lipoamide), EC 1.2.4.1
   H+ + Lipoamide + Pyruvate → S-Acetyldihydrolipoamide + CO2  (cytosol)
   Genes: k141_71_42 or k141_71_43 or (k141_71_43 and k141_71_44)
2. Pyruvate dehydrogenase (dihydrolipoamide) reversible, EC 2.3.1.12, 2.3.1.168
   S-Acetyldihydrolipoamide + CoA ⇌ Acetyl-CoA + Dihydrolipoamide  (cytosol)
   Genes: k141_71_43

Aromatic Compounds Degradation, Phenylacetyl CoA Catabolom
1. PhenylethylalcoholPQQ oxidoreductase
   Phenylethyl alcohol + Pyrroloquinoline-quinone + H+ → Phenylacetaldehyde + Reduced pyrroloquinoline-quinone  (periplasm)
2. Phenylpyruvate decarboxylase, EC 4.1.1.-, 4.1.1.43
   H+ + Phenylpyruvate → CO2 + Phenylacetaldehyde  (cytosol)
   Genes: k141_34_33

Phosphonate and phosphate metabolism
1. PHHL2
   Phosphonoacetaldehyde + H2O + H+ + NAD+ → NADH + Phosphonoacetate  (cytosol)
   Genes: k141_47_72
2. PHHL
   H2O + Phosphonoacetate ⇌ Acetate + 3 H+ + Phosphate  (cytosol)
   Genes: k141_87_4

Calvin cycle/Pentose phosphate pathway
1. Phosphoketolase (fructose-6-phosphate utilizing)
   D-Fructose 6-phosphate + Phosphate → Acetyl phosphate + D-Erythrose 4-phosphate + H2O  (cytosol)
   Genes: k141_60_14

CoA Biosynthesis
1. 4'-Phosphopantothenate:L-cysteine ligase, EC 6.3.2.5
   D-4'-Phosphopantothenate + ATP + L-Cysteine → N-((R)-4-Phosphopantothenoyl)-L-cysteine + AMP + H+ + Diphosphate  (cytosol)
   Genes: k141_32_4

Translation
1. Pseudouridylate synthase
   Alpha-D-Ribose 5-phosphate + Uracil → H2O + Pseudouridine 5 phosphate  (cytosol)
   Genes: k141_56_56

Raffinose Metabolism
1. Raffinose hydrolyzing enzyme, EC 3.2.1.26
   H2O + Raffinose → D-Fructose + Melibiose  (cytosol)
   Genes: k141_46_22

Oxidoreduction of electron transfer metabolites
1. Succinyl-coA reductase (NADPH), EC 1.2.1.76
   H+ + NADPH + Succinyl-CoA ⇌ CoA + NADP+ + Succinic semialdehyde  (cytosol)
   Genes: k141_80_4 or k141_80_43

Aminosugar metabolism
1. UDP-N-acetyl-D-glucosamine 2-epimerase (Hydrolysis), EC 3.2.1.183, 5.1.3.14, 5.1.3.7
   H2O + UDP-N-acetyl-D-glucosamine ⇌ N-Acetyl-D-mannosamine + H+ + UDP  (cytosol)
   Genes: k141_11_162 or k141_73_23 or k141_87_124
2. UDP-N-acetylglucosamine 4-epimerase, EC 5.1.3.2, 5.1.3.7
   UDP-N-acetyl-D-glucosamine ⇌ UDP-N-acetyl-D-galactosamine  (cytosol)
   Genes: k141_11_162 or k141_88_64

Amino sugar and nucleotide sugar metabolism
1. UAGHD
   H+ + NADH + UDP-N-acetyl-3-O-(1-carboxyvinyl)-D-glucosamine → NAD+ + UDP-N-acetylmuramate  (cytosol)
   Genes: k141_78_5

Channel-type facilitator
1. Cation Diffusion Facilitator (Cdf) Tcdb:2.A.4.2.3
   Zinc [extracellular space] → Zinc [cytosol]
   Genes: k141_11_225 or k141_46_121 or k141_56_43